One subsystem of Lactobacillus crispatus strain DISK12 (Tjmoutinho/Lactobacillus), a genome-scale metabolic model of Lactobacillus crispatus: 3 reactions and 7 genes.
The model file names no subsystems; reactions are grouped by the subsystem or pathway that their identifiers have in BiGG, VMH, KEGG or MetaCyc, so a group may be only a fragment of its pathway.

reaction | equation | compartment | EC | gene rule | PMID
trans-3-Chloro-2-propene-1-ol:NAD+ oxidoreductase | NAD + trans-3-Chloro-2-propene-1-ol <=> NADH + H+ + 3-Chloroallyl aldehyde | cytosol | 1.1.1.1 | 47770_._138_._peg_._1417 or 47770_._138_._peg_._2220 or 47770_._138_._peg_._2298 or 47770_._138_._peg_._2835 or 47770_._138_._peg_._735 or 47770_._138_._peg_._736 | -
cis-3-Chloro-2-propene-1-ol:NAD+ oxidoreductase | NAD + cis-3-Chloro-2-propene-1-ol <=> NADH + H+ + cis-3-Chloroallyl aldehyde | cytosol | 1.1.1.1 | 47770_._138_._peg_._1417 or 47770_._138_._peg_._2220 or 47770_._138_._peg_._2298 or 47770_._138_._peg_._2835 or 47770_._138_._peg_._735 or 47770_._138_._peg_._736 | -
dichloromethane chloride-lyase (adding H2O; chloride-hydrolysing; formaldehyde-forming) | H2O + Dichloromethane <=> Formaldehyde + 2 H+ + 2 Cl- | cytosol | 4.5.1.3 | 47770_._138_._peg_._310 | -

Genes: 47770_._138_._peg_._1417, 47770_._138_._peg_._2220, 47770_._138_._peg_._2298, 47770_._138_._peg_._2835, 47770_._138_._peg_._735, 47770_._138_._peg_._736, 47770_._138_._peg_._310

Subsystem: Chloroalkane and chloroalkene degradation